blankName (saracardoso/Metabolic_Models): genome-scale metabolic model of Homo sapiens
File KUL21_KUL21-N_IL17+ CD4 Tcells.xml.gz in the GitHub repository saracardoso/Metabolic_Models.

The model has 11894 reactions, 7131 metabolites and 3052 genes. Metabolites by compartment: cytosol 2708, extracellular 1599, mitochondria 817, endoplasmic reticulum 783, peroxisome 422, lysosome 395, Golgi apparatus 286, nucleus 120, inner mitochondria 1.

Subsystems (reactions, genes):
- Transport reactions: 4034, 586
- Exchange/demand reactions: 1497, 0
- Drug metabolism: 572, 55
- Fatty acid oxidation: 455, 65
- Peptide metabolism: 242, 0
- Bile acid biosynthesis: 230, 97
- Formation and hydrolysis of cholesterol esters: 173, 4
- Leukotriene metabolism: 169, 205
- Carnitine shuttle (endoplasmic reticular): 131, 7
- Xenobiotics metabolism: 122, 98
- Sphingolipid metabolism: 120, 134
- Nucleotide metabolism: 118, 159
- Arachidonic acid metabolism: 118, 107
- Carnitine shuttle (mitochondrial): 112, 8
- Phenylalanine, tyrosine and tryptophan biosynthesis: 106, 109
- Purine metabolism: 104, 138
- Glycerophospholipid metabolism: 94, 109
- Inositol phosphate metabolism: 87, 108
- N-glycan metabolism: 84, 69
- Keratan sulfate degradation: 76, 13
- Omega-3 fatty acid metabolism: 75, 53
- Glycerolipid metabolism: 74, 66
- Pyrimidine metabolism: 73, 75
- Steroid metabolism: 73, 92
- Fatty acid activation (cytosolic): 67, 17
- Arginine and proline metabolism: 65, 53
- Glycine, serine and threonine metabolism: 63, 50
- Retinol metabolism: 63, 99
- Fatty acid biosynthesis: 62, 22
- Acyl-CoA hydrolysis: 62, 8
- Estrogen metabolism: 62, 71
- Folate metabolism: 62, 18
- Prostaglandin biosynthesis: 61, 39
- Beta oxidation of even-chain fatty acids (mitochondrial): 59, 13
- Keratan sulfate biosynthesis: 59, 22
- Cholesterol metabolism: 57, 31
- Carnitine shuttle (cytosolic): 56, 3
- Fatty acid activation (endoplasmic reticular): 55, 11
- Tyrosine metabolism: 53, 40
- Miscellaneous: 53, 68
- Valine, leucine, and isoleucine metabolism: 52, 48
- Beta oxidation of even-chain fatty acids (peroxisomal): 50, 9
- Blood group biosynthesis: 49, 16
- Tricarboxylic acid cycle and glyoxylate/dicarboxylate metabolism: 47, 53
- Chondroitin / heparan sulfate biosynthesis: 45, 44
- Vitamin E metabolism: 45, 55
- Chondroitin sulfate degradation: 44, 17
- Glycolysis / Gluconeogenesis: 40, 81
- Cysteine and methionine metabolism: 40, 39
- Glycosphingolipid biosynthesis-lacto and neolacto series: 40, 25
- Omega-6 fatty acid metabolism: 39, 38
- Starch and sucrose metabolism: 38, 31
- Beta oxidation of unsaturated fatty acids (n-9) (peroxisomal): 38, 9
- Beta oxidation of odd-chain fatty acids (mitochondrial): 38, 12
- Alanine, aspartate and glutamate metabolism: 37, 37
- Lysine metabolism: 37, 46
- Protein degradation: 35, 21
- Pyruvate metabolism: 33, 47
- Bile acid recycling: 33, 16
- Amino sugar and nucleotide sugar metabolism: 32, 31
- Fatty acid biosynthesis (unsaturated): 32, 15
- Glycosphingolipid biosynthesis-ganglio series: 32, 24
- Nicotinate and nicotinamide metabolism: 32, 48
- Fatty acid biosynthesis (even-chain): 30, 6
- Eicosanoid metabolism: 30, 32
- Heparan sulfate degradation: 30, 13
- Pentose phosphate pathway: 29, 29
- Fatty acid biosynthesis (odd-chain): 29, 1
- Linoleate metabolism: 29, 61
- Androgen metabolism: 29, 23
- Glycosylphosphatidylinositol (GPI)-anchor biosynthesis: 29, 25
- Vitamin D metabolism: 28, 10
- Cholesterol biosynthesis 1 (Bloch pathway): 27, 21
- Biopterin metabolism: 27, 12
- Pool reactions: 25, 19
- Protein assembly: 24, 13
- Beta oxidation of poly-unsaturated fatty acids (mitochondrial): 22, 11
- Galactose metabolism: 21, 29
- Propanoate metabolism: 21, 45
- Acylglycerides metabolism: 21, 39
- Beta oxidation of phytanic acid (peroxisomal): 21, 24
- Beta oxidation of unsaturated fatty acids (n-9) (mitochondrial): 21, 14
- Glycosphingolipid metabolism: 21, 78
- Isolated: 21, 474
- Aminoacyl-tRNA biosynthesis: 20, 20
- Fatty acid elongation (even-chain): 20, 15
- O-glycan metabolism: 19, 33
- Beta oxidation of di-unsaturated fatty acids (n-6) (peroxisomal): 19, 11
- Beta oxidation of di-unsaturated fatty acids (n-6) (mitochondrial): 19, 16
- Pantothenate and CoA biosynthesis: 19, 15
- Porphyrin metabolism: 18, 18
- Fructose and mannose metabolism: 17, 27
- Glutathione metabolism: 17, 33
- Beta oxidation of unsaturated fatty acids (n-7) (mitochondrial): 17, 14
- Cholesterol biosynthesis 3 (Kandustch-Russell pathway): 16, 9
- Pentose and glucuronate interconversions: 15, 13
- Histidine metabolism: 15, 45
- Tryptophan metabolism: 14, 19
- Biotin metabolism: 14, 4
- Beta-alanine metabolism: 13, 19
- Beta oxidation of branched-chain fatty acids (mitochondrial): 13, 10
- Serotonin and melatonin biosynthesis: 13, 29
- Metabolism of other amino acids: 12, 9
- Fatty acid elongation (odd-chain): 12, 15
- Fatty acid desaturation (even-chain): 12, 6
- Dietary fiber binding: 12, 0
- Glucocorticoid biosynthesis: 11, 8
- Ascorbate and aldarate metabolism: 11, 8
- Vitamin B6 metabolism: 11, 8
- Oxidative phosphorylation: 10, 100
- ROS detoxification: 10, 4
- Terpenoid backbone biosynthesis: 10, 8
- Glycosphingolipid biosynthesis-globo series: 10, 13
- Ubiquinone synthesis: 10, 3
- Artificial reactions: 9, 0
- Protein modification: 8, 205
- Sulfur metabolism: 8, 7
- C5-branched dibasic acid metabolism: 8, 3
- Carnitine shuttle (peroxisomal): 8, 7
- Beta oxidation of unsaturated fatty acids (n-7) (peroxisomal): 8, 9
- Ether lipid metabolism: 8, 40
- Phosphatidylinositol phosphate metabolism: 8, 9
- Butanoate metabolism: 7, 18
- Riboflavin metabolism: 6, 13
- Thiamine metabolism: 6, 3
- Vitamin A metabolism: 6, 7
- Phenylalanine metabolism: 6, 3
- Cholesterol biosynthesis 2: 4, 3
- Heme synthesis: 4, 2
- Vitamin B12 metabolism: 3, 2
- Heme degradation: 3, 3
- CoA synthesis: 3, 1
- Fatty acid desaturation (odd-chain): 2, 2
- Urea cycle: 2, 1
- Hippurate metabolism: 2, 0
- Lipoic acid metabolism: 1, 1
- Beta oxidation of odd-chain fatty acids (peroxisomal): 1, 0
- Vitamin C metabolism: 1, 0
- Vitamin B2 metabolism: 1, 1
- CoA catabolism: 1, 0

Biomass reaction Protein pool for biomass reaction: 0.0721 glycyl-tRNA(gly) + 0.0801 L-alanyl-tRNA(ala) + 0.0512 L-arginyl-tRNA(arg) + 0.0375 L-asparaginyl-tRNA(asn) + 0.0556 L-aspartyl-tRNA(asp) + 0.0183 L-cysteinyl-tRNA(cys) + 0.0428 L-glutaminyl-tRNA(gln) + 0.0783 L-glutamyl-tRNA(glu) + 0.0228 L-histidyl-tRNA(his) + 0.0442 L-isoleucyl-tRNA(ile) + 0.0911 L-leucyl-tRNA(leu) + 0.0719 L-lysyl-tRNA(lys) + 0.0222 L-methionyl-tRNA(met) + 0.0368 L-phenylalanyl-tRNA(phe) + 0.051 L-prolyl-tRNA(pro) + 0.0661 L-seryl-tRNA(ser) + 0.0535 L-threonyl-tRNA(thr) + 0.0098 L-tryptophanyl-tRNA(trp) + 0.0281 L-tyrosyl-tRNA(tyr) + 0.0667 L-valyl-tRNA(val) => 0.0801 tRNA(ala) + 0.0512 tRNA(arg) + 0.0375 tRNA(asn) + 0.0556 tRNA(asp) + 0.0183 tRNA(cys) + 0.0428 tRNA(gln) + 0.0783 tRNA(glu) + 0.0721 tRNA(gly) + 0.0228 tRNA(his) + 0.0442 tRNA(ile) + 0.0911 tRNA(leu) + 0.0719 tRNA(lys) + 0.0222 tRNA(met) + 0.0368 tRNA(phe) + 0.051 tRNA(pro) + 0.0661 tRNA(ser) + 0.0535 tRNA(thr) + 0.0098 tRNA(trp) + 0.0281 tRNA(tyr) + 0.0667 tRNA(val) + protein pool biomass

Biomass reaction Lipid pool for biomass reaction: 0.1155 cholesterol + 0.0115 cholesterol-ester pool + 0.0205 CL pool + 0.5029 PC-LD pool + 0.1905 PE-LD pool + 0.0692 PI pool + 0.019 PS-LD pool + 0.0613 SM pool + 0.0096 PG-CL pool => lipid pool biomass